Glycolysis / Gluconeogenesis in Enterococcus faecium
Subsystem of 1352.8996 (emmamglass/Bacterial_Pathogens_GENRE_Database), a genome-scale metabolic model of Enterococcus faecium. It holds 30 reactions and 59 genes.
The model file names no subsystems; reactions are grouped by the subsystem or pathway that their identifiers have in BiGG, VMH, KEGG or MetaCyc, so a group may be only a fragment of its pathway.
Gene identifiers with a prefix, such as stur:STURON_00823, appear to be sequence matches in KEGG and can belong to other species.

1. Phosphoglucomutase, EC 5.4.2.2, 5.4.2.5
   Glucose-1-phosphate ⇌ D-glucose-6-phosphate  (cytosol)
   Genes: stur:STURON_00823 or efau:EFAU085_02019

2. Glucose-6-Phosphate Isomerase, EC 5.1.3.15, 5.3.1.9
   D-glucose-6-phosphate ⇌ beta-D-Glucose 6-phosphate  (cytosol)
   Genes: efc:EFAU004_01783 or eri:EEI45_01100

3. Glucose-6-Phosphate Isomerase, EC 5.3.1.9
   beta-D-Glucose 6-phosphate ⇌ D-fructose-6-phosphate  (cytosol)
   Genes: efc:EFAU004_01783 or eri:EEI45_01100

4. Glucokinase, EC 2.7.1.1, 2.7.1.2
   ATP + beta-D-Glucose ⇌ ADP + H+ + beta-D-Glucose 6-phosphate  (cytosol)
   Genes: efc:EFAU004_01749 or ljo:LJ_0195 or myl:C3E77_01360 or masw:AM586_23275 or rgu:A4W93_04245 or ptx:ABW99_20025

5. Salicin 6-phosphate glucohydrolase, EC 3.2.1.86
   Salicin-6P + H2O ⇌ Saligenin + beta-D-Glucose 6-phosphate  (cytosol)
   Genes: efc:EFAU004_01250 or efc:EFAU004_00612 or efu:HMPREF0351_12922 or efc:EFAU004_00371 or efc:EFAU004_00602 or efc:EFAU004_00325 or efau:EFAU085_02022 or efc:EFAU004_00574 or efc:EFAU004_00368 or sof:NCTC11214_02786 or efc:EFAU004_02287 or efau:EFAU085_02021

6. Arbutin 6-phosphate glucohydrolase, EC 3.2.1.86
   Arbutin-6P + H2O ⇌ Quinol + beta-D-Glucose 6-phosphate  (cytosol)
   Genes: efc:EFAU004_01250 or efc:EFAU004_00612 or efu:HMPREF0351_12922 or efc:EFAU004_00371 or efc:EFAU004_00602 or efc:EFAU004_00325 or efau:EFAU085_02022 or efc:EFAU004_00574 or efc:EFAU004_00368 or sof:NCTC11214_02786 or efc:EFAU004_02287 or efau:EFAU085_02021

7. ALCOHOL-DEHYDROG-RXN, EC 1.1.1.1, 1.1.1.71
   Ethanol + NAD ⇌ Acetaldehyde + NADH + H+  (cytosol)
   Genes: reh:H16_B1699 or bal:BACI_c34570 or lros:LROSL1_0248 or efc:EFAU004_00331 or efc:EFAU004_00239

8. Protein-N(pai)-phosphohistidine:sugar N(pai)-phosphotransferase, EC 2.7.1.69
   ALPHA-D-GLUCOSE + Protein N-pros-phosphohistidine ⇌ Protein histidine + 6-O-phosphonato-alpha-D-glucopyranose  (cytosol)
   Genes: efc:EFAU004_01279 or efc:EFAU004_01836

9. Protein-N(pai)-phosphohistidine:sugar N(pai)-phosphotransferase, EC 2.7.1.69
   Salicin + Protein N-pros-phosphohistidine ⇌ Salicin-6P + Protein histidine  (cytosol)
   Genes: efc:EFAU004_01279 or efc:EFAU004_01836

10. Protein-N(pai)-phosphohistidine:sugar N(pai)-phosphotransferase, EC 2.7.1.69
   Ursin + Protein N-pros-phosphohistidine ⇌ Arbutin-6P + Protein histidine  (cytosol)
   Genes: efc:EFAU004_01279 or efc:EFAU004_01836

11. RXN-6182, EC 5.3.1.9
   6-O-phosphonato-alpha-D-glucopyranose ⇌ 6-O-phosphonato-beta-D-fructofuranose  (cytosol)
   Genes: efc:EFAU004_01783 or eri:EEI45_01100

12. 6-phosphofructokinase, EC 2.7.1.11
   ATP + 6-O-phosphonato-beta-D-fructofuranose ⇌ 1,6-di-O-phosphonato-beta-D-fructofuranose + ADP + H+  (cytosol)
   Genes: efc:EFAU004_01292

13. 1,6-Diphosphofructose aldolase, EC 4.1.2.13
   1,6-di-O-phosphonato-beta-D-fructofuranose ⇌ Glycerone-phosphate + Glyceraldehyde3-phosphate  (cytosol)
   Genes: efc:EFAU004_00701 or efc:EFAU004_00358 or efc:EFAU004_00695

14. Triosephosphate Isomerase, EC 5.3.1.1
   Glyceraldehyde3-phosphate ⇌ Glycerone-phosphate  (cytosol)
   Genes: efc:EFAU004_02074

15. 3-phosphoglyceraldehyde dehydrogenase, EC 1.2.1.12, 1.2.1.59
   NAD + Phosphate + Glyceraldehyde3-phosphate ⇌ NADH + H+ + 1,3-Bisphospho-D-glycerate  (cytosol)
   Genes: efc:EFAU004_01020 or efc:EFAU004_02076

16. 3-PGK, EC 2.7.2.3
   3-Phosphoglycerate + ATP ⇌ 1,3-Bisphospho-D-glycerate + ADP  (cytosol)
   Genes: dsd:GD606_04755 or efc:EFAU004_02075

17. D-fructose 1,6-diphosphatase, EC 3.1.3.11
   H2O + 1,6-di-O-phosphonato-beta-D-fructofuranose ⇌ Phosphate + 6-O-phosphonato-beta-D-fructofuranose  (cytosol)
   Genes: efau:EFAU085_02129

18. ATP:alpha-D-glucose 6-phosphotransferase, EC 2.7.1.1, 2.7.1.2
   ATP + ALPHA-D-GLUCOSE ⇌ ADP + H+ + 6-O-phosphonato-alpha-D-glucopyranose  (cytosol)
   Genes: efc:EFAU004_01749 or ljo:LJ_0195 or myl:C3E77_01360 or masw:AM586_23275 or rgu:A4W93_04245 or ptx:ABW99_20025

19. Aldose 1-epimerase, EC 5.1.3.3
   D-Glucose ⇌ beta-D-Glucose  (cytosol)
   Genes: efc:EFAU004_00406 or synp:Syn7502_02178 or efau:EFAU085_00376 or efu:HMPREF0351_10491

20. (S)-Lactate:NAD+ oxidoreductase, EC 1.1.1.27
   NAD + L-Lactate ⇌ NADH + Pyruvate + H+  (cytosol)
   Genes: efc:EFAU004_00945 or efc:EFAU004_02608

21. pyruvate dehydrogenase E1 component alpha subunit, EC 1.2.4.1, 2.2.1.6, 4.1.1.1
   Pyruvate + TPP + H+ → CO2 + 2-Hydroxyethyl-ThPP  (cytosol)
   Genes: efc:EFAU004_01802 or efc:EFAU004_01093 or efc:EFAU004_01094

22. 2-(alpha-Hydroxyethyl)thiamine diphosphate:lipoamide, EC 1.2.4.1
   Lipoamide + 2-Hydroxyethyl-ThPP ⇌ TPP + S-Acetyldihydrolipoamide  (cytosol)
   Genes: efc:EFAU004_01093 or efc:EFAU004_01094

23. DIHYDLIPACETRANS-RXN, EC 2.3.1.12
   Dihydrolipoamide + Acetyl-CoA ⇌ S-Acetyldihydrolipoamide + CoA  (cytosol)
   Genes: efc:EFAU004_01092

24. pyruvate synthase, EC 1.2.7.-, 1.2.7.1
   2 Oxidizedferredoxin + CoA + Pyruvate ⇌ 2 Reducedferredoxin + CO2 + Acetyl-CoA + H+  (cytosol)
   Genes: efau:EFAU085_01697

25. ATP:pyruvate 2-O-phosphotransferase, EC 2.7.1.40
   ADP + Phosphoenolpyruvate + H+ ⇌ ATP + Pyruvate  (cytosol)
   Genes: efc:EFAU004_01291

26. 2-Phospho-D-glycerate 2,3-phosphomutase, EC 5.4.2.1, 5.4.2.11, 5.4.2.12
   3-Phosphoglycerate ⇌ 2-Phospho-D-glycerate  (cytosol)
   Genes: efc:EFAU004_00087 or efc:EFAU004_01564

27. 14-3-2-protein, EC 4.2.1.11
   2-Phospho-D-glycerate ⇌ H2O + Phosphoenolpyruvate  (cytosol)
   Genes: efc:EFAU004_02073

28. ATP:oxaloacetate carboxy-lyase (transphosphorylating), EC 4.1.1.49
   ATP + Oxaloacetate ⇌ ADP + CO2 + Phosphoenolpyruvate  (cytosol)
   Genes: efu:HMPREF0351_10504

29. Acetyl-Coa Synthetase, EC 6.2.1.1
   ATP + CoA + Acetate → PPi + AMP + Acetyl-CoA + H+  (cytosol)
   Genes: tsc:TSC_c07440 or llm:llmg_0627

30. Enzyme N6-(Dihydrolipoyl)Lysine:Nad+ Oxidoreductase; Dihydrolipoyl Dehydrogenase, EC 1.8.1.4
   Dihydrolipoamide-E + NAD ⇌ Enzyme N6-(lipoyl)lysine + NADH + H+  (cytosol)
   Genes: efc:EFAU004_01091 or opr:Ocepr_1753

Genes: stur:STURON_00823, efau:EFAU085_02019, reh:H16_B1699, bal:BACI_c34570, lros:LROSL1_0248, efc:EFAU004_00331, efc:EFAU004_00239, efc:EFAU004_01279, efc:EFAU004_01836, efc:EFAU004_02073, efc:EFAU004_01802, efc:EFAU004_01093, efc:EFAU004_01094, efc:EFAU004_00406, synp:Syn7502_02178, efau:EFAU085_00376, efu:HMPREF0351_10491, efc:EFAU004_01783, eri:EEI45_01100, efc:EFAU004_01292, efc:EFAU004_01749, ljo:LJ_0195, myl:C3E77_01360, masw:AM586_23275, rgu:A4W93_04245, ptx:ABW99_20025, dsd:GD606_04755, efc:EFAU004_02075, efc:EFAU004_00701, efc:EFAU004_00358, efc:EFAU004_00695, efc:EFAU004_00945, efc:EFAU004_02608, efau:EFAU085_02129, efc:EFAU004_00087, efc:EFAU004_01564, efc:EFAU004_01250, efc:EFAU004_00612, efu:HMPREF0351_12922, efc:EFAU004_00371, efc:EFAU004_00602, efc:EFAU004_00325, efau:EFAU085_02022, efc:EFAU004_00574, efc:EFAU004_00368, sof:NCTC11214_02786, efc:EFAU004_02287, efau:EFAU085_02021, efau:EFAU085_01697, efc:EFAU004_01020, efc:EFAU004_02076, efc:EFAU004_01291, tsc:TSC_c07440, llm:llmg_0627, efc:EFAU004_01092, efc:EFAU004_01091, opr:Ocepr_1753, efc:EFAU004_02074, efu:HMPREF0351_10504